pyridine nucleotide cycling (plants) in an organism or community that the file does not name
Subsystem of Oscillatoria-nigro-viridis (paromita98/RECONSTRUCTION-OF-GENOME-SCALE-METABOLIC-MODEL), a genome-scale metabolic model of an organism or community that the file does not name. It holds 26 reactions and 8 genes.

1. NAD+ phosphohydrolase, EC 3.6.1.9, 3.6.1.19
   H2O + NAD -> 2 H+ + AMP + Nicotinamide ribonucleotide  (cytosol)

2. ATP:nicotinamide-nucleotide adenylyltransferase, EC 2.7.7.18
   ATP + Nicotinamide ribonucleotide <-> PPi + NAD  (cytosol)

3. Nicotinamide ribonucleotide phosphohydrolase, EC 3.1.3.5
   H2O + Nicotinamide ribonucleotide -> Phosphate + N-Ribosylnicotinamide  (cytosol)
   Genes: NC_019729_1_4046329_4045526

4. Adenosine 5'-monophosphate phosphohydrolase, EC 3.1.3.5
   H2O + AMP -> Phosphate + Adenosine  (cytosol)
   Genes: NC_019729_1_4046329_4045526

5. Cytidine-5'-monophosphate phosphohydrolase, EC 3.1.3.5
   H2O + CMP -> Phosphate + Cytidine  (cytosol)
   Genes: NC_019729_1_4046329_4045526

6. Uridine 5'-monophosphate phosphohydrolase, EC 3.1.3.5
   H2O + UMP -> Phosphate + Uridine  (cytosol)
   Genes: NC_019729_1_4046329_4045526

7. Uridine ribohydrolase, EC 3.2.2.3
   H2O + Uridine <-> Uracil + D-Ribose  (cytosol)
   Genes: NC_019729_1_1082062_1083840 or NC_019729_1_2881180_2882694 or NC_019729_1_7024188_7025960 or NC_019729_1_7092509_7094044

8. Uridine ribohydrolase, EC 3.2.2.3
   H2O + Uridine <-> Uracil + beta-D-Ribofuranose  (cytosol)
   Genes: NC_019729_1_1082062_1083840 or NC_019729_1_2881180_2882694 or NC_019729_1_7024188_7025960 or NC_019729_1_7092509_7094044

9. Inosine 5'-monophosphate phosphohydrolase, EC 3.1.3.5
   H2O + IMP -> Phosphate + Inosine  (cytosol)
   Genes: NC_019729_1_4046329_4045526

10. Guanosine 5'-monophosphate phosphohydrolase, EC 3.1.3.5
   H2O + GMP -> Phosphate + Guanosine  (cytosol)
   Genes: NC_019729_1_4046329_4045526

11. Nicotinamide amidohydrolase, EC 3.5.1.19
   H2O + Nicotinamide -> NH3 + Niacin  (cytosol)
   Genes: NC_019729_1_3429930_3428476

12. Nicotinate D-ribonucleotide:diphosphate phosphoribosyltransferase, EC 6.3.4.21, 2.4.2.11
   PRPP + Niacin -> PPi + Nicotinate ribonucleotide  (cytosol)
   Genes: NC_019729_1_7156928_7155657

13. ATP:nicotinamide-nucleotide adenylyltransferase, EC 2.7.7.18
   ATP + Nicotinate ribonucleotide <-> PPi + Deamido-NAD  (cytosol)

14. deamido-NAD+:ammonia ligase (AMP-forming), EC 6.3.5.1
   NH3 + ATP + Deamido-NAD -> PPi + 2 H+ + NAD + AMP  (cytosol)
   Genes: NC_019729_1_7153598_7151868

15. Deamido-NAD+:L-glutamine amido-ligase (AMP-forming), EC 6.3.5.1
   H2O + ATP + L-Glutamine + Deamido-NAD -> PPi + 2 H+ + NAD + L-Glutamate + AMP  (cytosol)
   Genes: NC_019729_1_7153598_7151868

16. Deamino-NAD+ nucleotidohydrolase, EC 3.6.1.9, 3.6.1.19
   H2O + Deamido-NAD -> 2 H+ + AMP + Nicotinate ribonucleotide  (cytosol)

17. Nicotinate D-ribonucleotide phosphohydrolase, EC 3.1.3.5
   H2O + Nicotinate ribonucleotide -> Phosphate + Nicotinate D-ribonucleoside  (cytosol)
   Genes: NC_019729_1_4046329_4045526

18. nicotinic acid mononucleotide pyrophosphorylase, EC 6.3.4.21, 2.4.2.11
   H2O + ATP + PRPP + Niacin -> PPi + Phosphate + H+ + ADP + Nicotinate ribonucleotide  (cytosol)
   Genes: NC_019729_1_7156928_7155657

19. Thymidylate 5'-phosphohydrolase, EC 3.1.3.5
   H2O + dTMP -> Phosphate + Thymidine  (cytosol)
   Genes: NC_019729_1_4046329_4045526

20. 2'-Deoxycytidine 5'-monophosphate phosphohydrolase, EC 3.1.3.5
   H2O + dCMP -> Phosphate + Deoxycytidine  (cytosol)
   Genes: NC_019729_1_4046329_4045526

21. 2'-Deoxyguanosine 5'-monophosphate phosphohydrolase, EC 3.1.3.5
   H2O + dGMP -> Phosphate + Deoxyguanosine  (cytosol)
   Genes: NC_019729_1_4046329_4045526

22. 2'-Deoxyadenosine 5'-monophosphate phosphohydrolase, EC 3.1.3.5
   H2O + dAMP -> Phosphate + Deoxyadenosine  (cytosol)
   Genes: NC_019729_1_4046329_4045526

23. 2'-Deoxyuridine 5'-monophosphate phosphohydrolase, EC 3.1.3.5
   H2O + dUMP -> Phosphate + Deoxyuridine  (cytosol)
   Genes: NC_019729_1_4046329_4045526

24. Xanthosine 5'-phosphate phosphohydrolase, EC 3.1.3.5
   H2O + XMP -> Phosphate + Xanthosine  (cytosol)
   Genes: NC_019729_1_4046329_4045526

25. 5'-ribonucleotide phosphohydrolase, EC 3.1.3.5
   H2O + 5'-Ribonucleotide -> Phosphate + H+ + Ribonucleoside  (cytosol)
   Genes: NC_019729_1_4046329_4045526

26. 5'-nucleotidase (dIMP), EC 3.1.3.5
   H2O + dIMP -> Phosphate + Deoxyinosine  (cytosol)
   Genes: NC_019729_1_4046329_4045526

Genes: NC_019729_1_4046329_4045526, NC_019729_1_7153598_7151868, NC_019729_1_1082062_1083840, NC_019729_1_2881180_2882694, NC_019729_1_7024188_7025960, NC_019729_1_7092509_7094044, NC_019729_1_3429930_3428476, NC_019729_1_7156928_7155657